coenzyme A biosynthesis I (prokaryotic) in an organism or community that the file does not name
Subsystem of bin_027 (David-Lee86/min-com-choc), a genome-scale metabolic model of an organism or community that the file does not name. It holds 4 reactions and 3 genes.

reaction | equation | compartment | EC | gene rule | PMID
P-PANTOCYSLIG-RXN: phosphopantothenate-cysteine ligase | (R)-4'-phosphopantothenate + L-cysteine + CTP → (R)-4'-phosphopantothenoyl-L-cysteine + diphosphate + CMP + H+ | cytosol | - | bin_027_contig7_14321_15541_- | -
P-PANTOCYSDECARB-RXN: N-[(R)-4'-Phosphopantothenoyl]-L-cysteine carboxy-lyase | H+ + (R)-4'-phosphopantothenoyl-L-cysteine → 4'-phosphopantetheine + CO2 | cytosol | - | bin_027_contig7_14321_15541_- | -
PANTEPADENYLYLTRAN-RXN: ATP:pantetheine-4'-phosphate adenylyltransferase | H+ + 4'-phosphopantetheine + ATP → 3'-dephospho-CoA + diphosphate | cytosol | - | bin_027_contig7_18046_18528_- | -
DEPHOSPHOCOAKIN-RXN: ATP:dephospho-CoA 3'-phosphotransferase | 3'-dephospho-CoA + ATP → CoA + ADP + H+ | cytosol | - | bin_027_contig14_95671_96306_+ | -

Genes: bin_027_contig7_18046_18528_-, bin_027_contig7_14321_15541_-, bin_027_contig14_95671_96306_+